One subsystem of Lactobacillus backii strain TMW 1.1989 (Tjmoutinho/Lactobacillus), a genome-scale metabolic model of Loigolactobacillus backii: 4 reactions and 2 genes.
The model file names no subsystems; reactions are grouped by the subsystem or pathway that their identifiers have in BiGG, VMH, KEGG or MetaCyc, so a group may be only a fragment of its pathway.

reaction | equation | compartment | EC | gene rule | PMID
rxn07875 | H2O + NAD + Geranial ⇌ NADH + 2 H+ + Geranic acid | cytosol | 1.2.1.-, 1.2.1.86 | 375175_._20_._peg_._559 | -
3-hydroxy-3-(4-methylpent-3-en-1-yl)glutaryl-CoA acetate-lyase (7-methyl-3-oxooct-6-enoyl-CoA-forming) | 3-Hydroxy-3-(4-methylpent-3-en-1-yl)glutaryl-CoA ⇌ Acetate + 7-Methyl-3-oxo-6-octenoyl-CoA | cytosol | 4.1.3.26, 4.1.3.4 | 375175_._20_._peg_._968 | -
rxn07876 | H2O + NAD + (R)-(+)-Citronellal ⇌ NADH + 2 H+ + Citronellate | cytosol | 1.2.1.- | 375175_._20_._peg_._559 | -
rxn07885 | H2O + NAD + (S)-(-)-Citronellal ⇌ NADH + 2 H+ + Citronellate | cytosol | 1.2.1.- | 375175_._20_._peg_._559 | -

Genes: 375175_._20_._peg_._559, 375175_._20_._peg_._968

Subsystem: Geraniol degradation